Cardiolipin Biosynthesis CL(8:0/14:0/i-22:0/25:0) (SMP0230503)

Organism: Homo sapiens
Category: Metabolite Pathway / Metabolic

Description:
Cardiolipin (CL) is an important component of the inner mitochondrial membrane where it constitutes about 20% of the total lipid composition. It is essential for the optimal function of numerous enzymes that are involved in mitochondrial energy metabolism (Wikipedia). Cardiolipin biosynthesis occurs mainly in the mitochondria, but there also exists an alternative synthesis route for CDP-diacylglycerol that takes place in the endoplasmic reticulum. This second route may supplement this pathway. All membrane-localized enzymes are coloured dark green in the image. First, dihydroxyacetone phosphate (or glycerone phosphate) from glycolysis is used by the cytosolic enzyme glycerol-3-phosphate dehydrogenase [NAD(+)] to synthesize sn-glycerol 3-phosphate. Second, the mitochondrial outer membrane enzyme glycerol-3-phosphate acyltransferase esterifies an acyl-group to the sn-1 position of sn-glycerol 3-phosphate to form 1-acyl-sn-glycerol 3-phosphate (lysophosphatidic acid or LPA). Third, the enzyme 1-acyl-sn-glycerol-3-phosphate acyltransferase converts LPA into phosphatidic acid (PA or 1,2-diacyl-sn-glycerol 3-phosphate) by esterifying an acyl-group to the sn-2 position of the glycerol backbone. PA is then transferred to the inner mitochondrial membrane to continue cardiolipin synthesis. Fourth, magnesium-dependent phosphatidate cytidylyltransferase catalyzes the conversion of PA into CDP-diacylglycerol. Fifth, CDP-diacylglycerol--glycerol-3-phosphate 3-phosphatidyltransferase synthesizes phosphatidylglycerophosphate (PGP). Sixth, phosphatidylglycerophosphatase and protein-tyrosine phosphatase dephosphorylates PGP to form phosphatidylglycerol (PG). Last, cardiolipin synthase catalyzes the synthesis of cardiolipin by transferring a phosphatidyl group from a second CDP-diacylglycerol to PG. It requires a divalent metal cation cofactor.

Reactions among these elements:
1. Dihydroxyacetone phosphate + NADH => Glycerol 3-phosphate + NAD; catalysed by Glycerol-3-phosphate dehydrogenase [NAD(+)], cytoplasmic (GPD1)
2. Octanoyl-CoA + Glycerol 3-phosphate => Coenzyme A + LysoPA(8:0/0:0); catalysed by Glycerol-3-phosphate acyltransferase (GPAM)
3. LysoPA(8:0/0:0) + Tetradecanoyl-CoA  => Coenzyme A + PA(8:0/14:0); catalysed by 1-Acyl-sn-glycerol-3-phosphate acyltransferase epsilon

Proteins:
Glycerol-3-phosphate dehydrogenase [NAD(+)], cytoplasmic (GPD1, P21695); 1-Acyl-sn-glycerol-3-phosphate acyltransferase epsilon (AGPAT5, Q9NUQ2); Phosphatidate cytidylyltransferase 2 (CDS2, O95674); CDP-diacylglycerol--glycerol-3-phosphate 3-phosphatidyltransferase, mitochondrial (PGS1, Q32NB8); Phosphatidylglycerophosphatase and protein-tyrosine phosphatase 1 (PTPMT1, Q8WUK0); Cardiolipin synthase (CRLS1, Q9UJA2); Glycerol-3-phosphate acyltransferase

Genes in the diagram:
GPAM

Metabolites:
Coenzyme A; Cytidine monophosphate; Cytidine triphosphate; Dihydroxyacetone phosphate; Glycerol 3-phosphate; Hydrogen Ion; LysoPA(8:0/0:0); NAD; NADH; Octanoyl-CoA; PA(8:0/14:0); PG(16:0/16:0); Phosphate; Pyrophosphate; Tetradecanoyl-CoA ; Water

References:
PMID 16678169, PMID 21173190, PMID 22409430, PMID 16460752, PMID 24549054, PMID 7772607, PMID 14702039, PMID 17974005